One subsystem of KBase model GCF_000092825.1, a genome-scale metabolic model of Segniliparus rotundus DSM 44985: 17 reactions and 13 genes.
The model file names no subsystems; reactions are grouped by the subsystem or pathway that their identifiers have in BiGG, VMH, KEGG or MetaCyc, so a group may be only a fragment of its pathway.

1. nonpolar-amino-acid-transporting ATPase, EC 3.6.3.22
   H2O [cytosol] + ATP [cytosol] + L-Methionine [extracellular space] → ADP [cytosol] + Phosphate [cytosol] + L-Methionine [cytosol] + H+ [cytosol]
   Genes: SROT_RS00535 and SROT_RS00525 and SROT_RS00540

2. ethanesulfonate transport via ABC system
   H2O [cytosol] + ATP [cytosol] + ethanesulfonate [extracellular space] → ADP [cytosol] + Phosphate [cytosol] + H+ [cytosol] + ethanesulfonate [cytosol]
   Genes: SROT_RS08145

3. ATP phosphohydrolase (taurine-importing), EC 3.6.3.36, 3.A.1.17.-
   H2O [cytosol] + ATP [cytosol] + Taurine [extracellular space] → ADP [cytosol] + Phosphate [cytosol] + H+ [cytosol] + Taurine [cytosol]
   Genes: SROT_RS08145

4. D-methionine transport via ABC system, EC 7.4.2.j
   H2O [cytosol] + ATP [cytosol] + D-Methionine [extracellular space] → ADP [cytosol] + Phosphate [cytosol] + H+ [cytosol] + D-Methionine [cytosol]
   Genes: SROT_RS00535 and SROT_RS00525 and SROT_RS00540

5. L-arabinose transport via ABC system
   H2O [cytosol] + ATP [cytosol] + L-Arabinose [extracellular space] → ADP [cytosol] + Phosphate [cytosol] + H+ [cytosol] + L-Arabinose [cytosol]
   Genes: SROT_RS09630

6. ATP phosphohydrolase (disaccharide-importing), EC 3.6.3.18
   H2O [cytosol] + ATP [cytosol] + Amylotriose [extracellular space] → ADP [cytosol] + Phosphate [cytosol] + H+ [cytosol] + Amylotriose [cytosol]
   Genes: SROT_RS10420 and SROT_RS10415

7. Maltose-ABC transport, EC 3.6.3.18, 3.6.3.19, 3.A.1.1.-
   H2O [cytosol] + ATP [cytosol] + Maltose [extracellular space] → ADP [cytosol] + Phosphate [cytosol] + H+ [cytosol] + Maltose [cytosol]
   Genes: SROT_RS09630 or (SROT_RS10420 and SROT_RS10415)

8. Isethionate transport via ABC system
   H2O [cytosol] + ATP [cytosol] + Isethionate [extracellular space] → ADP [cytosol] + Phosphate [cytosol] + H+ [cytosol] + Isethionate [cytosol]
   Genes: SROT_RS08145

9. butanesulfonate transport via ABC system
   H2O [cytosol] + ATP [cytosol] + butanesulfonate [extracellular space] → ADP [cytosol] + Phosphate [cytosol] + H+ [cytosol] + butanesulfonate [cytosol]
   Genes: SROT_RS08145

10. Glycine betaine transport via ABC system, EC 3.A.1.12.-
   H2O [cytosol] + ATP [cytosol] + BET [extracellular space] → ADP [cytosol] + Phosphate [cytosol] + H+ [cytosol] + BET [cytosol]
   Genes: SROT_RS13070 or SROT_RS13065 or SROT_RS13080

11. nonpolar-amino-acid-transporting ATPase, EC 3.6.3.22
   H2O [cytosol] + ATP [cytosol] + L-Proline [extracellular space] → ADP [cytosol] + Phosphate [cytosol] + H+ [cytosol] + L-Proline [cytosol]
   Genes: SROT_RS13070 or SROT_RS13065

12. manganese transport in via proton symport, EC 2.A.55.-.-
   Mn2+ [extracellular space] + H+ [extracellular space] → Mn2+ [cytosol] + H+ [cytosol]
   Genes: SROT_RS06515 and SROT_RS10075

13. sulfoacetate transport via ABC system
   H2O [cytosol] + ATP [cytosol] + Sulfoacetate [extracellular space] → ADP [cytosol] + Phosphate [cytosol] + H+ [cytosol] + Sulfoacetate [cytosol]
   Genes: SROT_RS08145

14. maltohexaose transport via ABC system
   H2O [cytosol] + ATP [cytosol] + Maltohexaose [extracellular space] → ADP [cytosol] + Phosphate [cytosol] + H+ [cytosol] + Maltohexaose [cytosol]
   Genes: SROT_RS10415 or SROT_RS10420

15. methanesulfonate transport via ABC system
   H2O [cytosol] + ATP [cytosol] + methanesulfonate [extracellular space] → ADP [cytosol] + Phosphate [cytosol] + H+ [cytosol] + methanesulfonate [cytosol]
   Genes: SROT_RS08145

16. ATP phosphohydrolase (polar-amino-acid-importing), EC 3.6.3.21, 7.4.2.1
   H2O [cytosol] + ATP [cytosol] + L-Glutamine [extracellular space] → ADP [cytosol] + Phosphate [cytosol] + L-Glutamine [cytosol] + H+ [cytosol]
   Genes: SROT_RS00705

17. D-Glucose-ABC transport, EC 7.5.2.-
   H2O [cytosol] + ATP [cytosol] + D-Glucose [extracellular space] → ADP [cytosol] + Phosphate [cytosol] + D-Glucose [cytosol] + H+ [cytosol]
   Genes: SROT_RS09630

Genes: SROT_RS00535, SROT_RS00525, SROT_RS00540, SROT_RS08145, SROT_RS09630, SROT_RS10420, SROT_RS10415, SROT_RS13070, SROT_RS13065, SROT_RS13080, SROT_RS06515, SROT_RS10075, SROT_RS00705

Subsystem: Transport, Inner Membrane